Histidine metabolism in Bacteroides sp. 3_1_19
Subsystem of AGORA 1.03 Bacteroides sp. 3_1_19, a genome-scale metabolic model of Bacteroides sp. 3_1_19. It holds 14 reactions and 14 genes.

reaction | equation | compartment | EC | gene rule | PMID
ATPPRT: ATP phosphoribosyltransferase | ATP + 5-Phospho-alpha-D-ribose 1-diphosphate => Diphosphate + 1-(5-Phosphoribosyl)-ATP | cytosol | 2.4.2.17 | 469592.4.peg.1737 | -
PRATPP: phosphoribosyl-ATP pyrophosphatase | H2O + 1-(5-Phosphoribosyl)-ATP => H+ + Diphosphate + 1-(5-Phosphoribosyl)-AMP | cytosol | 3.6.1.31 | 469592.4.peg.2272 | -
PRAMPC: phosphoribosyl-AMP cyclohydrolase | H2O + 1-(5-Phosphoribosyl)-AMP => 1-(5-Phosphoribosyl)-5-[(5-phosphoribosylamino)methylideneamino]imidazole-4-carboxamide | cytosol | 3.5.4.19 | 469592.4.peg.2272 | -
PRMICI: 1-(5-phosphoribosyl)-5-[(5-phosphoribosylamino)methylideneamino)imidazole-4-carboxamide isomerase | 1-(5-Phosphoribosyl)-5-[(5-phosphoribosylamino)methylideneamino]imidazole-4-carboxamide <=> 5-[(5-phospho-1-deoxyribulos-1-ylamino)methylideneamino]-1-(5-phosphoribosyl)imidazole-4-carboxamide | cytosol | 5.3.1.16 | 469592.4.peg.2274 | -
IG3PS: Imidazole-glycerol-3-phosphate synthase | L-glutamine + 5-[(5-phospho-1-deoxyribulos-1-ylamino)methylideneamino]-1-(5-phosphoribosyl)imidazole-4-carboxamide => 5-Amino-1-(5-Phospho-D-ribosyl)imidazole-4-carboxamide + D-erythro-1-(Imidazol-4-yl)glycerol 3-phosphate + L-glutamate(1-) + H+ | cytosol | 2.4.2.-, 4.1.3.-, 4.3.2. | 469592.4.peg.2275 or 469592.4.peg.2487 or 469592.4.peg.2488 or 469592.4.peg.2714 | -
IGPDH: imidazoleglycerol-phosphate dehydratase | D-erythro-1-(Imidazol-4-yl)glycerol 3-phosphate => H2O + 3-(Imidazol-4-yl)-2-oxopropyl phosphate | cytosol | 4.2.1.19 | 469592.4.peg.1740 | -
HSTPTr: Histidinol-phosphate aminotransferase (EC 2.6.1.9) | 2-Oxoglutarate + L-Histidinol phosphate <=> L-glutamate(1-) + 3-(Imidazol-4-yl)-2-oxopropyl phosphate | cytosol | 2.6.1.9 | 469592.4.peg.1739 | -
HISTP: histidinol-phosphatase | H2O + L-Histidinol phosphate => L-Histidinol + phosphate | cytosol | 3.1.3.15 | 469592.4.peg.1740 or 469592.4.peg.2946 | -
HISTD: histidinol dehydrogenase | H2O + L-Histidinol + 2 NAD+ => 3 H+ + L-histidine + 2 NADH | cytosol | 1.1.1.23 | 469592.4.peg.1738 | -
HISD: Histidase | L-histidine => Ammonium + Urocanate | cytosol | - | 469592.4.peg.538 | -
URCN: Urocanase | H2O + Urocanate => 4-Imidazolone-5-propanoate | cytosol | 4.2.1.49 | 469592.4.peg.534 | -
IZPN: Imidazolonepropionase | 4-Imidazolone-5-propanoate + H2O => N-Formimidoyl-L-glutamate + H+ | cytosol | 3.5.2, 3.5.2.7 | 469592.4.peg.536 | -
HISTDOX: L-histidinol:NAD+ oxidoreductase | L-Histidinol + NAD+ <=> H+ + L-Histidinal + NADH | cytosol | - | 469592.4.peg.1738 | -
HISTLOX: L-histidinal:NAD+ oxidoreductase | H2O + L-Histidinal + NAD+ => 2 H+ + L-histidine + NADH | cytosol | - | 469592.4.peg.1738 | -

Genes: 469592.4.peg.1737, 469592.4.peg.538, 469592.4.peg.1738, 469592.4.peg.1740, 469592.4.peg.2946, 469592.4.peg.1739, 469592.4.peg.2275, 469592.4.peg.2487, 469592.4.peg.2488, 469592.4.peg.2714, 469592.4.peg.536, 469592.4.peg.2272, 469592.4.peg.2274, 469592.4.peg.534